One subsystem of Path2Models BMID000000140304, a genome-scale metabolic model of Granulibacter bethesdensis (strain ATCC BAA-1260 / CGDNIH1): 3 reactions and 2 genes.
The model assigns no subsystems; reactions are grouped by the KEGG pathway of their KEGG reaction, so a group may be only a fragment of its pathway. Arrows are two-way because the pipeline did not curate directions.

1. farnesyl-diphosphate:farnesyl-diphosphate farnesyltransferase, EC 2.5.1.-, 2.5.1.103, 2.5.1.21, 2.5.1.96
   2 Farnesyl diphosphate <-> diphosphate(3-) + presqualene diphosphate  (intracellular)
   Genes: GbCGDNIH1_1980 or MetaCyc_GHON_2029_MONOMER
   KEGG R00702

2. presqualene-diphosphate diphosphate-lyase (reducing, squalene-forming), EC 1.3.1.-, 1.3.1.96, 2.5.1.21
   H(+) + presqualene diphosphate + NADPH <-> diphosphate(3-) + squalene + NADP(+)  (intracellular)
   Genes: GbCGDNIH1_1980 or MetaCyc_GHON_2029_MONOMER
   KEGG R02872

3. squalene,NADPH:oxygen oxidoreductase (2,3-epoxidizing), EC 1.14.13.132, 1.14.99.7
   H(+) + squalene + dioxygen + NADPH <-> (S)-2,3-epoxysqualene + H2O + NADP(+)  (intracellular)
   KEGG R02874

Subsystem: Steroid biosynthesis